# Cardiolipin Biosynthesis CL(12:0/i-14:0/15:0/15:0) (SMP0267915)

Organism: Mus musculus
Category: Metabolite Pathway / Metabolic

## Summary
Cardiolipin (CL) is an important component of the inner mitochondrial membrane where it constitutes about 20% of the total lipid composition. It is essential for the optimal function of numerous enzymes that are involved in mitochondrial energy metabolism (Wikipedia). Cardiolipin biosynthesis occurs mainly in the mitochondria, but there also exists an alternative synthesis route for CDP-diacylglycerol that takes place in the endoplasmic reticulum. This second route may supplement this pathway. All membrane-localized enzymes are coloured dark green in the image. First, dihydroxyacetone phosphate (or glycerone phosphate) from glycolysis is used by the cytosolic enzyme glycerol-3-phosphate dehydrogenase [NAD(+)] to synthesize sn-glycerol 3-phosphate. Second, the mitochondrial outer membrane enzyme glycerol-3-phosphate acyltransferase esterifies an acyl-group to the sn-1 position of sn-glycerol 3-phosphate to form 1-acyl-sn-glycerol 3-phosphate (lysophosphatidic acid or LPA). Third, the enzyme 1-acyl-sn-glycerol-3-phosphate acyltransferase converts LPA into phosphatidic acid (PA or 1,2-diacyl-sn-glycerol 3-phosphate) by esterifying an acyl-group to the sn-2 position of the glycerol backbone. PA is then transferred to the inner mitochondrial membrane to continue cardiolipin synthesis. Fourth, magnesium-dependent phosphatidate cytidylyltransferase catalyzes the conversion of PA into CDP-diacylglycerol. Fifth, CDP-diacylglycerol--glycerol-3-phosphate 3-phosphatidyltransferase synthesizes phosphatidylglycerophosphate (PGP). Sixth, phosphatidylglycerophosphatase and protein-tyrosine phosphatase dephosphorylates PGP to form phosphatidylglycerol (PG). Last, cardiolipin synthase catalyzes the synthesis of cardiolipin by transferring a phosphatidyl group from a second CDP-diacylglycerol to PG. It requires a divalent metal cation cofactor.

## References
PMID 3027100, PMID 3755721, PMID 3015943, PMID 1721057, PMID 16682971, PMID 16141072